AGORA2 Enterococcus faecium UAA1022: Tyrosine metabolism
Organism: Enterococcus faecium UAA1022
5 reactions and 9 genes.

1. 3-Hydroxy-L-Tyrosine Carboxy-Lyase, EC 4.1.1.28
   L-dopa + proton → Carbon dioxide + Dopamine  (cytosol)
   Genes: 1158548.3.309.peg or 1158548.3.378.peg

2. prephenate dehydrogenase, EC 1.3.1.12
   Nicotinamide adenine dinucleotide + Prephenate → 3-(4-hydroxyphenyl)pyruvate + Carbon dioxide + Nicotinamide adenine dinucleotide - reduced  (cytosol)
   Genes: 1158548.3.807_15.peg

3. Tyrosine Transaminase, EC 2.6.1.1, 2.6.1.5, 2.6.1.57, 2.6.1.9
   2-Oxoglutarate + L-tyrosine ⇌ 3-(4-hydroxyphenyl)pyruvate + L-glutamate  (cytosol)
   Genes: 1158548.3.1782_21.peg or 1158548.3.1914_21.peg or 1158548.3.2115_21.peg or 1158548.3.2174_18.peg or 1158548.3.2191_21.peg

4. PrephenateNADP+ oxidoreductase(decarboxylating), EC 1.3.1.13
   Nicotinamide adenine dinucleotide phosphate + Prephenate → 3-(4-hydroxyphenyl)pyruvate + Carbon dioxide + Nicotinamide adenine dinucleotide phosphate - reduced  (cytosol)
   Genes: U9S_RS07240

5. L-Tyrosine Carboxy-Lyase, EC 4.1.1.25, 4.1.1.28
   proton + L-tyrosine → Carbon dioxide + Tyramine  (cytosol)
   Genes: 1158548.3.309.peg or 1158548.3.378.peg